oxylipin metabolism in an organism or community that the file does not name
Subsystem of Model Exported from COBRA Toolbox (emilpaulitz/PCM), a genome-scale metabolic model of an organism or community that the file does not name. It holds 7 reactions and 7 genes.

1. 13-lipoperoxidase (LOX_h_EXP_1), EC 1.13.11.12
   O2, oxygen [chloroplast] + [FA0101] FA 18:3(9Z,12Z,15Z) [chloroplastMembrane] + 0.381176 prot_G00061 [chloroplast] => [FA0200] FA 18:3;O2 [(9Z,11E,15Z)-(13S)-Hydroperoxyoctadeca-9,11,15-trienoate] [chloroplastMembrane]
   Genes: ATIshikawa_1G60310
   Rhea 34495, 34496; KEGG R07869; MetaNetX MNXR111452

2. Allene oxide synthase (AOS_h), EC 4.2.1.92
   [FA0200] FA 18:3;O2 [(9Z,11E,15Z)-(13S)-Hydroperoxyoctadeca-9,11,15-trienoate] [chloroplastMembrane] + 0.0252128 prot_G01460 [chloroplast] => [FA0200] FA 18:4;O [(9Z)-(13S)-12,13-Epoxyoctadeca-9,11,15-trienoate] [chloroplastMembrane] + H2O, water [chloroplast]
   Genes: ATIshikawa_5G41740
   Rhea 24072, 24073; KEGG R07863; MetaNetX MNXR139566

3. Allene oxide cyclase (AOX_h_EXP_1), EC 5.3.99.6
   [FA0200] FA 18:4;O [(9Z)-(13S)-12,13-Epoxyoctadeca-9,11,15-trienoate] [chloroplastMembrane] + 0.0862074 prot_G00857 [chloroplast] => [FA0201] FA 18:4;O [(15Z)-12-Oxophyto-10,15-dienoate] [chloroplastMembrane]
   Genes: ATIshikawa_3G34650
   KEGG R03402; MetaNetX MNXR139192

4. Allene oxide cyclase (AOX_h_EXP_2), EC 5.3.99.6
   [FA0200] FA 18:4;O [(9Z)-(13S)-12,13-Epoxyoctadeca-9,11,15-trienoate] [chloroplastMembrane] + 0.0854074 prot_G00683 [chloroplast] => [FA0201] FA 18:4;O [(15Z)-12-Oxophyto-10,15-dienoate] [chloroplastMembrane]
   Genes: ATIshikawa_3G34660
   KEGG R03402; MetaNetX MNXR139192

5. Allene oxide cyclase (AOX_h_EXP_3), EC 5.3.99.6
   [FA0200] FA 18:4;O [(9Z)-(13S)-12,13-Epoxyoctadeca-9,11,15-trienoate] [chloroplastMembrane] + 0.0878963 prot_G00848 [chloroplast] => [FA0201] FA 18:4;O [(15Z)-12-Oxophyto-10,15-dienoate] [chloroplastMembrane]
   Genes: ATIshikawa_3G34670
   KEGG R03402; MetaNetX MNXR139192

6. 13-lipoperoxidase (LOX_h_EXP_2), EC 1.13.11.12
   O2, oxygen [chloroplast] + [FA0101] FA 18:3(9Z,12Z,15Z) [chloroplastMembrane] + 0.382361 prot_G00118 [chloroplast] => [FA0200] FA 18:3;O2 [(9Z,11E,15Z)-(13S)-Hydroperoxyoctadeca-9,11,15-trienoate] [chloroplastMembrane]
   Genes: ATIshikawa_1G64900
   Rhea 34495, 34496; KEGG R07869; MetaNetX MNXR111452

7. 13-lipoperoxidase (LOX_h_EXP_3), EC 1.13.11.12
   O2, oxygen [chloroplast] + [FA0101] FA 18:3(9Z,12Z,15Z) [chloroplastMembrane] + 0.372626 prot_G00809 [chloroplast] => [FA0200] FA 18:3;O2 [(9Z,11E,15Z)-(13S)-Hydroperoxyoctadeca-9,11,15-trienoate] [chloroplastMembrane]
   Genes: ATIshikawa_3G41160
   Rhea 34495, 34496; KEGG R07869; MetaNetX MNXR111452

Genes: ATIshikawa_5G41740, ATIshikawa_3G34650, ATIshikawa_3G34660, ATIshikawa_3G34670, ATIshikawa_1G60310, ATIshikawa_1G64900, ATIshikawa_3G41160